iIS312 (BioModels MODEL2408050002): Methane metabolism
Organism: an unnamed organism
7 reactions and 11 genes.
The model assigns no subsystems; reactions are grouped by the KEGG pathway of their KEGG reaction, so a group may be only a fragment of its pathway.

- D-Glycerate 2-phosphate <-> H2O + Phosphoenolpyruvate in the cytosol. Enolase (EC 4.2.1.11), encoded by TCDM_02738 or TCDM_04067. Rhea 10166, 10165; KEGG R00658; MetaNetX MNXR97932.
- L-Malate + Nicotinamide adenine dinucleotide <-> H+ + Nicotinamide adenine dinucleotide - reduced + Oxaloacetate in the mitochondria. Malate dehydrogenase  mitochondrial (EC 1.1.1.37, 1.1.1.299), encoded by TCDM_04024. Rhea 21432, 21433; KEGG R00342; MetaNetX MNXR101439.
- L-Malate + Nicotinamide adenine dinucleotide <-> H+ + Nicotinamide adenine dinucleotide - reduced + Oxaloacetate in the peroxisome/glyoxysome. Malate dehydrogenase  peroxisomal (EC 1.1.1.37, 1.1.1.299), encoded by TCDM_04026 or TCDM_10378. Rhea 21432, 21433; KEGG R00342; MetaNetX MNXR101439.
- D-Glycerate 2-phosphate <-> 3-Phospho-D-glycerate in the cytosol. Phosphoglycerate mutase (EC 5.4.2.1, 5.4.2.11, 5.4.2.12), encoded by TCDM_02244 or TCDM_09487 or TCDM_05955. Rhea 15902, 15903; KEGG R01518; MetaNetX MNXR102547.
- ATP C10H12N5O13P3 + Dihydroxyacetone -> ADP C10H12N5O10P2 + Dihydroxyacetone phosphate + H+ in the cytosol. Dihydroxyacetone kinase (EC 2.7.1.29), encoded by TCDM_00153. Rhea 15776, 15774; KEGG R01011; MetaNetX MNXR97361.
- L-Malate + Nicotinamide adenine dinucleotide <-> H+ + Nicotinamide adenine dinucleotide - reduced + Oxaloacetate in the cytosol. Malate dehydrogenase (EC 1.1.1.37, 1.1.1.299), encoded by TCDM_07857. Rhea 21432, 21433; KEGG R00342; MetaNetX MNXR101439.
- Acetate + ATP C10H12N5O13P3 + Coenzyme A -> Acetyl-CoA + AMP + Diphosphate in the mitochondria. Acetyl CoA synthetase (EC 6.2.1.1), encoded by TCDM_08350. Rhea 23179, 23178; KEGG R00235; MetaNetX MNXR95413.